Cardiolipin Biosynthesis CL(14:1(11Z)/16:1(9Z)/14:1(9Z)/16:1(9Z)) (SMP0009292, PW010150)

Organism: Saccharomyces cerevisiae
Category: Metabolite Pathway / Metabolic

Description:
The biosynthesis of cardiolipin (CL) begins in the endoplasmic reticulum. Glycerone phosphate interacts with an NADPH resulting in the release of NADP and glycerol 3-phosphate. Glycerol 3-phosphate reacts with glycerol-3-phosphate O-acyltransferase resulting in the release of 1-acyl-sn-glycerol 3-phosphate (lysophosphatidic acid or LysoPA). The resulting compound reacts with an acyl-CoA via lysophosphatidate acyltransferase, resulting in the release of a phosphatidic acid (PA or 1,2-diacyl-sn-glycerol 3-phosphate). Phosphatidic acid is transported to the mitochondrial outer membrane. Once in, it gets transported into the mitochondrial inner membrane. The phosphatidic acid reacts with cytidine triphosphate through a phosphatidate cytidyltransferase resulting in the release of a CDP-diacylglycerol (CDP-DG). The resulting compound reacts with a glycerol 3-phosphate through a CDP-diacylglycerol-glycerol-3-phosphate 3-phosphatidyltransferase resulting in the release of cytidine monophosphate and phosphatidylglycerophosphate (PGP). PGP reacts with phosphatidylglycerophosphatase GEP4 resulting in the release of phosphatidylglycerol (PG). PG reacts with a CDP-DG through a cardiolipin synthase resulting in the release of CL and cytidine monophosphate. Cardiolipin remodelling begins with the removal of an acyl chain to form 1-monolysocardiolipin (1-MLCL) via the lipase Cld1p. This is followed by the enzyme Taz1p transferring an acyl chain from a phospholipid (e.g. phosphatidylcholine) to reform cardiolipin.

Steps:
1. Hydrogen Ion + Glycerone phosphate + NADPH => NADP + Glycerol 3-phosphate
2. (2E)-Hexadecenoyl-CoA + Glycerol 3-phosphate => Coenzyme A + 1-palmitoylglycerol 3-phosphate; catalyst: Glycerol-3-phosphate O-acyltransferase (GPT2, SCT1)
3. Palmityl-CoA + 1-palmitoylglycerol 3-phosphate => Coenzyme A + PA(14:1(11Z)/16:1(9Z)); catalyst: oleoyl-CoA: lysophosphatidate acyltransferase (LOA1, ALE1, TGL4, SLC1, TGL5)
4. Transport: PA(14:1(11Z)/16:1(9Z)) [Mitochondrial Outer Membrane] => PA(14:1(11Z)/16:1(9Z)) [Inner Membrane]; transporter: Ups1/Mdm35p heterodimer (UPS1, MDM35)
5. Transport: PA(14:1(11Z)/16:1(9Z)) [Endoplasmic Reticulum] => PA(14:1(11Z)/16:1(9Z)) [Mitochondrial Outer Membrane]; transporter: ERMES COMPLEX (MMM1, MDM12, MDM10, MDM34)
6. Cytidine triphosphate + Hydrogen Ion + PA(14:1(11Z)/16:1(9Z)) => CDP-DG(14:1(11Z)/16:1(9Z)) + Pyrophosphate; catalyst: Phosphatidate cytidylyltransferase (CDS1, TAM41); EC 2.7.7.41
7. CDP-DG(14:1(11Z)/16:1(9Z)) + Glycerol 3-phosphate => Cytidine monophosphate + Hydrogen Ion + PGP(14:1(11Z)/16:1(9Z)); catalyst: CDP-diacylglycerol--glycerol-3-phosphate 3-phosphatidyltransferase (PGS1); EC 2.7.8.5
8. Water + PGP(14:1(11Z)/16:1(9Z)) => PG(14:1(11Z)/16:1(9Z)) + Phosphate; catalyst: Phosphatidylglycerophosphatase GEP4, mitochondrial (GEP4); EC 3.1.3.27
9. PG(14:1(11Z)/16:1(9Z)) + CDP-DG(14:1(9Z)/16:1(9Z)) => Cytidine monophosphate + Hydrogen Ion + CL(14:1(11Z)/16:1(9Z)/14:1(9Z)/16:1(9Z)); catalyst: Cardiolipin synthase (CMP-forming) (CRD1); EC 2.7.8.41
10. CL(14:1(11Z)/16:1(9Z)/14:1(9Z)/16:1(9Z)) => CL(14:1(11Z)/16:1(9Z)/14:1(9Z)/16:1(9Z)) (the change is not specified)
11. CL(14:1(11Z)/16:1(9Z)/14:1(9Z)/16:1(9Z)) => 1-MLCL(0:0/16:0/16:0/16:0); catalyst: lipase Cldp1 (CENPK1137D_3078)
12. 1-MLCL(0:0/16:0/16:0/16:0) => 2-MLCL(16:0/16:0/16:0/0:0)
13. 2-MLCL(16:0/16:0/16:0/0:0) => 2-MLCL(16:0/16:0/16:0/0:0) (the change is not specified)
14. 2-MLCL(16:0/16:0/16:0/0:0) => CL(14:1(11Z)/16:1(9Z)/14:1(9Z)/16:1(9Z)); catalyst: transacylase Taz1p (CENPK1137D_1833)

Proteins:
Glycerol-3-phosphate O-acyltransferase 2 (GPT2, P36148); Glycerol-3-phosphate O-acyltransferase 1 (SCT1, P32784); acyl-CoA:lyso-phospholipid acyltransferase (ALE1, Q08548); Probable 1-acyl-sn-glycerol-3-phosphate acyltransferase (SLC1, P33333); Lipase 4 (TGL4, P36165); Lysophosphatidic acid:oleoyl-CoA acyltransferase 1 (LOA1, Q06508); Lipase 5 (TGL5, Q12043); CDP-diacylglycerol--glycerol-3-phosphate 3-phosphatidyltransferase (PGS1, P25578); Phosphatidate cytidylyltransferase, mitochondrial (TAM41, P53230); Phosphatidylglycerophosphatase GEP4, mitochondrial (GEP4, P38812); Protein UPS1, mitochondrial (UPS1, Q05776); Mitochondrial distribution and morphology protein 34 (MDM34, P53083); Phosphatidate cytidylyltransferase (CDS1, P38221); Mitochondrial distribution and morphology protein 35 (MDM35, O60200); Maintenance of mitochondrial morphology protein 1 (MMM1, P41800); Mitochondrial distribution and morphology protein 10 (MDM10, P18409); Mitochondrial distribution and morphology protein 12 (MDM12, Q92328); Cardiolipin synthase (CMP-forming) (CRD1, Q07560); lipase Cldp1 (CENPK1137D_3078, N1P9W4); transacylase Taz1p (CENPK1137D_1833, N1NWI7)

Metabolites:
(2E)-Hexadecenoyl-CoA; 1-MLCL(0:0/16:0/16:0/16:0); 1-palmitoylglycerol 3-phosphate; 2-MLCL(16:0/16:0/16:0/0:0); CDP-DG(14:1(11Z)/16:1(9Z)); CDP-DG(14:1(9Z)/16:1(9Z)); CL(14:1(11Z)/16:1(9Z)/14:1(9Z)/16:1(9Z)); Coenzyme A; Cytidine monophosphate; Cytidine triphosphate; Glycerol 3-phosphate; Glycerone phosphate; Hydrogen Ion; NADP; NADPH; PA(14:1(11Z)/16:1(9Z)); PG(14:1(11Z)/16:1(9Z)); PGP(14:1(11Z)/16:1(9Z)); Palmityl-CoA; Phosphate; Pyrophosphate; Water

References:
PMID 8196651, PMID 7961476, PMID 15210723, PMID 7476212, PMID 8789261, PMID 9169874, PMID 11544256, PMID 8196765, PMID 24374639, PMID 7608137, PMID 1332308, PMID 8972579, PMID 8203164